One subsystem of phaeogem Ectocarpus sp6 SP, a genome-scale metabolic model of Ectocarpus: 3 reactions and 7 genes.

- (R)-lactate + NAD+ <-> pyruvate + NADH + H+ in the cytosol. (R)-Lactate:NAD+ oxidoreductase, encoded by (Ecto_sp6_S_contig83_17530_1) or (Ecto_sp6_S_contig41_11872_1).
- 2-oxoglutarate + L-alanine <-> L-glutamate + pyruvate in the cytosol. L-Alanine:2-oxoglutarate aminotransferase, encoded by (Ecto_sp6_S_contig5_13224_1) or (Ecto_sp6_S_contig138_3366_1) or (Ecto_sp6_S_contig5_13223_1 and Ecto_sp6_S_contig5_13224_1) or (Ecto_sp6_S_contig5_13223_1).
- H2O + L-glutamate + NAD+ <-> 2-oxoglutarate + ammonium + NADH + H+ in the cytosol. L-Glutamate:NAD+ oxidoreductase (deaminating), encoded by (Ecto_sp6_S_contig16_4477_1) or (Ecto_sp6_S_contig52_13760_1).

Subsystem: L-alanine degradation II (to D-lactate)